Exchange/demand reaction in Escherichia coli MS 187 1
Subsystem of AGORA2 Escherichia coli MS 187 1, a genome-scale metabolic model of Escherichia coli MS 187 1, version 2.01. It holds 579 reactions and 107 genes.

1. Demand for ATP, Cytosolic (DM_atp_c_)
   ATP + H2O → ADP + H+ + phosphate  (cytosol)

2. DNA replication (dreplication)
   → DNA replication  (cytosol)
   Genes: unknown gene and HMPREF9550_RS09040 and HMPREF9550_RS19360 and HMPREF9550_RS02105 and unknown gene and (WP_000059111.1 or HMPREF9550_RS00365) and unknown genes and (HMPREF9550_RS04125 or WP_001281254.1) and HMPREF9550_RS16895 and unknown gene and HMPREF9550_RS03535 and unknown gene and (HMPREF9550_RS10775 or WP_000157061.1 or HMPREF9550_RS16395) and HMPREF9550_RS03330 and unknown gene and (WP_000072067.1 or HMPREF9550_RS00380) and unknown gene and HMPREF9550_RS15945 and HMPREF9550_RS02160 and (WP_000918827.1 or HMPREF9550_RS01935) and HMPREF9550_RS00370

3. Protein biosynthesis (pbiosynthesis)
   → Protein biosynthesis  (cytosol)
   Genes: HMPREF9550_RS14640 and HMPREF9550_RS05265 and unknown gene and HMPREF9550_RS13715 and HMPREF9550_RS11475 and HMPREF9550_RS06635 and HMPREF9550_RS03335 and HMPREF9550_RS03525 and HMPREF9550_RS00360 and HMPREF9550_RS15485 and unknown gene and HMPREF9550_RS06205 and HMPREF9550_RS07690 and HMPREF9550_RS18275 and HMPREF9550_RS07170 and HMPREF9550_RS15050 and HMPREF9550_RS06260 and HMPREF9550_RS10280 and unknown gene and HMPREF9550_RS00970 and HMPREF9550_RS18020 and HMPREF9550_RS09330 and HMPREF9550_RS06120 and HMPREF9550_RS15060 and (WP_000004473.1 or HMPREF9550_RS01005) and unknown gene and HMPREF9550_RS00960 and HMPREF9550_RS00925 and HMPREF9550_RS0121635 and HMPREF9550_RS01245 and HMPREF9550_RS05260 and HMPREF9550_RS00930 and HMPREF9550_RS00885 and HMPREF9550_RS17645 and HMPREF9550_RS06645 and HMPREF9550_RS00955 and HMPREF9550_RS00865 and HMPREF9550_RS00920 and HMPREF9550_RS18285 and HMPREF9550_RS06210 and HMPREF9550_RS00860 and HMPREF9550_RS00850 and HMPREF9550_RS06650 and HMPREF9550_RS06640 and HMPREF9550_RS00845 and HMPREF9550_RS00950 and HMPREF9550_RS10480 and HMPREF9550_RS18655 and HMPREF9550_RS00855 and HMPREF9550_RS00870 and HMPREF9550_RS01940 and HMPREF9550_RS10285 and HMPREF9550_RS10485 and HMPREF9550_RS15985 and HMPREF9550_RS00895 and HMPREF9550_RS00900 and HMPREF9550_RS00905 and HMPREF9550_RS00875 and HMPREF9550_RS18660 and HMPREF9550_RS14590 and HMPREF9550_RS11665 and HMPREF9550_RS00840 and HMPREF9550_RS16845 and HMPREF9550_RS01140 and HMPREF9550_RS10585 and HMPREF9550_RS00890 and HMPREF9550_RS18280 and HMPREF9550_RS00910 and HMPREF9550_RS00940 and HMPREF9550_RS00935 and HMPREF9550_RS07185 and HMPREF9550_RS15055 and HMPREF9550_RS05475 and HMPREF9550_RS00915 and HMPREF9550_RS06630 and HMPREF9550_RS00880 and HMPREF9550_RS15495

4. RNA transcription (rtranscription)
   → RNA transcription  (cytosol)
   Genes: unknown gene and HMPREF9550_RS0120075 and unknown genes and HMPREF9550_RS15040 and (WP_001031057.1 or HMPREF9550_RS10565) and (WP_000239730.1 or HMPREF9550_RS00355) and HMPREF9550_RS07175 and HMPREF9550_RS16285 and HMPREF9550_RS00965 and HMPREF9550_RS01985 and (HMPREF9550_RS01930 or WP_000437375.1) and HMPREF9550_RS15045

Boundary reactions, cytosol, leaves the system: 4-Hydroxy-benzyl alcohol; 5-deoxyribose; 5-Methylthio-D-ribose; S-Adenosyl-4-methylthio-2-oxobutanoate; glycolaldehyde; Hydroquinone; Sodium; Biotin; 5-Deoxyadenosine; glycine betaine; KDO(2)-lipid IV(A) with laurate; [ThiS protein].

Boundary reactions, cytosol, both ways: 4,5-dihydroxy-2,3-pentanedione; Produced biomass; 5,6-Dimethylbenzimidazole; Sulfur; Thiocarboxy-[ThiS protein].

Boundary reactions, extracellular space, both ways: 1,5-Diaminopentane; 1-hydroxy S-ibuprofen; 1-hydroxy S-ibuprofen-glucuronide; 1-OH-midazolam-glucuronide; 1-OH-midazolam; 2-Dehydro-3-deoxy-D-gluconate; 2-Demethylmenaquinone 8; 2-hydroxy-atorvastatin-acid / ortho-hydroxy-atorvastatin acid; 2-hydroxy-atorvastatin-acyl-glucuronide; 2-hydroxy-atorvastatin-lactone / ortho-hydroxy-atorvastatin lactone; 2-hydroxy-atorvastatin-lactone-glucuronide; 2-hydroxy-S-ibuprofen; 2-hydroxy S-ibuprofen-glucuronide; 2-Hydroxyphenylacetate; 2-Oxobutanoate; 2-Hydroxycarbamazepine; 2-Hydroxy Carbamazepine Glucuronide; 2-Hydroxymetronidazole; 2-Hydroxymetronidazole Glucuronide; L-dopa; 3-hydroxy S-ibuprofen; 3-hydroxy S-ibuprofen-glucuronide; 3-methoxy-acetaminophen; 3-Hydroxycarbamazepine; 3-Hydroxy Carbamazepine Glucuronide; 3-Hydroxydesloratadine; 3-Hydroxydesloratadine Glucuronide; 3-Hydroxy N-Desethylamiodarone (3-Hydroxy_MDEA) (M8); 3-Hydroxy N-Desethylamiodarone Glucuronide (3-Hydroxy_MDEA_Glc) (M15); 3-Hydroxymorphinan; 3-Hydroxymorphinan O-Glucuronide; 4-Aminobutanoate; 4-Aminobenzoate; 4-Dehydroxytempol; 4-Dehydroxytempol 1-O-Glucuronide; 4-OH-midazolam-glucuronide; 4-Hydroxydiclofenac; 4-Hydroxydiclofenac Glucuronide; 4-Hydroxybenzyl Ketoprofen; 4-Hydroxybenzyl Ketoprofen Glucuronide; 4-Hydroxy Levamisole (M1); 4-Hydroxy Levamisole Glucuronide; 4-Hydroxymethamphetamine; 4-Hydroxymethamphetamine Glucuronide; 4-Hydroxypropanolol; 4-Hydroxypropranolol Glucuronide; 4-Hydroxytriazolam; 4-Hydroxy Triazolam Glucuronide; 4-Hydroxyvoriconazole; 4-Hydroxyvoriconazole Glucuronide; 4-OH-midazolam; 5-Aminosalicylic Acid (Mesalamine); 5-Fluorouracil; 5-Methyltetrahydrofolate; 5-Hydroxy-Sulfapyridine; 5-Hydroxy-Sulfapyridine-O-Glucuronide; 5-hydroxy-fluvastatin; 5-hydroxy-fluvastatin-glucuronide; 6-beta-OH-gliclazide; 6-beta-OH-gliclazide-glucuronide; 6-hydroxy-fluvastatin; 6-hydroxy-fluvastatin-glucuronide; 7-Aminoclonazepam; 7-beta-OH-gliclazide; 7-beta-OH-gliclazide-glucuronide; 7-Dehydrochenodeoxycholate; 3alpha,12alpha-Dihydroxy-7-oxo-5beta-cholanate; 7-hydroxy-Efavirenz; 7-hydroxy-Efavirenz Glucuronide; 8,14-Dihydroxyefavirenz; 8,14-Dihydroxyefavirenz Glucuronide; 8-hydroxy-Efavirenz; 8-hydroxy-Efavirenz Glucuronide; chenodeoxycholate; L-cysteate(1-); N-Hydroxylated Phenacetin; N-Hydroxylated Phenacetin Glucuronide; R-6-Hydroxywarfarin; R-6-Hydroxywarfarin Glucuronate; R-7-Hydroxywarfarin; R-7-Hydroxy Warfarin Glucuronate; R-8-Hydroxywarfarin; R-8-Hydroxywarfarin Glucuronate; S-4-Hydroxywarfarin; S-4-Hydroxywarfarin Glucuronate; S-6-Hydroxywarfarin; S-6-Hydroxywarfarin Glucuronate; Acetate; N-Acetyl-5-Aminosalicylic Acid; Acetyl 4-Aminobenzoylglycine; Acetyl 4-Aminobenzoylglycine Glucuronide; Acetoacetate; Acetaldehyde; N-acetyl-D-glucosamine; N-Acetylisoniazid; acetaminophen/ paracetamol; Acetaminophen Glucuronide; Acetaminophen glucuronide; Adenosine; Adenosylcobalamin; 2-Oxoglutarate; D-alanine; L-alanine; L-alanyl-L-aspartate; L-alanyl-L-glutamine; L-alanyl-L-glutamate; L-alanylglycine; L-alanyl-L-histidine; L-alanyl-L-leucine; L-alanyl-L-threonine; Allantoin; 4-Hydroxyalprazolam; 4-Hydroxyalprazolam Glucuronide; Alpha-Hydroxyalprazolam; Alpha-Hydroxyalprazolam Glucuronide; Desmethylalfentanil (AM14); Desmethylalfentanil Glucuronide (AM14 Glucuronide); AM1c (cyclosporine); AM1c-glucuronide (cyclosporine); N-(4-Hydroxyphenyl)Propanamide (AM5); N-(4-Hydroxyphenyl)Propanamide Glucuronide (AM5 Glucuronide); Desmethylnoralfentanil (AM6); Desmethylnoralfentanil Glucuronide (AM6 Glucuronide); Amiodarone; Carboxylamiodarone (M12); Carboxylamiodarone Glucuronide (M19); Amiodarone Glucuronide (M16); 4-Aminobenzoylglycine; 4-Aminobenzoylglycine Glucuronide; Oxidation Product Of M3 M6; Amantadine M6 Glucuronide; 7-Amino Nitrozepam; L-arabinose; Arbutin; L-arginine; L-asparagine; arsenite; arsenate; L-aspartate; atorvastatin-acid; atorvastatin-acyl-glucuronide / G2; atorvastatin-ether-glucuronide -G1; atorvastatin-lactone; atorvastatin-lactone-ether-glucuronide / G3; (Bis-(P-Hydroxyphenyl)-Pyridyl-2-Methane; Bis-(P-Hydroxy-Phenyl)-Pyridyl-2-Methane Glucuronide; BILR 355; BILR M10; BILR M12; BILR M14.

Boundary reactions, extracellular space, both ways: BILR M15; BILR M16; BILR M7; Bosentan; Bosentan Glucuronide; Biotin; Butyrate; butanesulfonate; benzoate; Benzoic Acid Glucuronide; Benzamide; calcium(2+); S-carboxy ibuprofen; S-carboxy ibuprofen glucuronide; Cob(I)alamin; Cob(II)alamin; Carbamazepine; Carbamazepine Glucuronide; Cadmium; CD6168; CD6168 Glucuronide; L-cysteinylglycine; Chloramphenicol; Chloramphenicol 3-Glucuronide; Choline; Cholate; Citrate; Chloride; Celecoxib; Carboxycelecoxib; Carboxycelecoxib Glucuronide; Celecoxib Glucuronide; Clopidogrel Carboxylic Acid; Clopidogrel Acyl-Beta-D-Glucuronide; Carbon dioxide; Co2+; L-Carnitine; cerivastatin-M1; cerivastatin-M23; cytosine; crotonobetaine; Cu2+; cerivastatin-M1-glucuronide; cerivastatin-M23-glucuronide; Cyanate; Cytidine; Clonazepam; Deaminated Amiodarone (M5); Deaminated Amiodarone Glucuronide (M14); 2-deoxyadenosine; Diclofenac; Diclofenac Acyl Glucuronide; deoxycholic acid; Deoxycytidine; Di-N-Desethylamiodarone (DDEA); Di-N-Desethylamiodarone Glucuronide Conjugate (DDEA_Glc); Desmethylastemizole; Desmethylastemozole Glucuronide; Gemcitabine; 2,2-Difluorodeoxyuridine; glycochenodeoxycholate; Deoxyguanosine; 2,3-dihydroxicinnamic acid; 3-(2,3-Dihydroxyphenyl)propanoate; Digoxin; Digoxin 16-Glucuronide; Deoxyinosine; Deleobuvir; Deleobuvir Glucuronide; Dimethylamine; Dimethyl sulfide; Dimethyl sulfoxide; 5-O-Desmethyl Donepezil; 6-O-Desmethyldonepezil; Donepezil Metabolite M11; Donepezil Metabolite M12; Donepezil Metabolite M13; Donepezil Metabolite M14; Donepezil Metabolite M9; Etravarine Dihydroxylated (M4, M5, M6); Etravarine Dihydroxylated Glucuronide; Dihydroxyvoriconazole; Dihydroxyvoriconazole Glucuronide; Dopamine; 2-deoxy-D-ribose; Deoxyuridine; Dextrorphan; Dextrorphan O-Glucuronide; Efavirenz; Efavirenz Glucuronide; Eltrombopag; Eltrombopag Glucuronide (M2); Eltrombopag M3 (Glucuronide Conjugate); Eltrombopag M4 (Glucuronide Conjugate); Estradiol c; 17beta-estradiol 3-glucosiduronic acid; Estriol c; 16-Glucuronide-estriol; Estrone cytosol; estrone 3-glucosiduronic acid; Ethanolamine; ethanesulfonate; Ethanol; Ezetimibe; Ezetimibe Glucuronide; formaldehyde; 5-Fluorocytosine; Fe2+; Fe3+; Ferrichrome; Folate; Formate; D-Fructose; D-Fructuronate; L-Fucose 1-phosphate; Fumarate; fluvastatin; fluvstatin-glucuronide; des-isopropyl-dihydro-fluvastatin-tetranor; des-isopropyl-dihydro-fluvastatin-tetranor-glucuronide; D-Glucose 6-phosphate; D-Galactose; D-Galactarate; D-Galactonate; galactitol; D-Galacturonate; D-Glucosamine; gamma-butyrobetaine; glycocholate; glucuronide-conjugate of 3-methoxy-acetaminophen; D-glucose; D-gluconate; D-glucarate(2-); D-glucuronate; L-glutamine; Galantamine; Galantamine Glucuronide; L-glutamate; Glycine; Glycyl-L-asparagine; Glycyl-L-aspartate; glycine betaine; Glycerol; Glycerol 3-phosphate; glycolate; Gly-Cys; Glycyl-L-glutamine; Glycyl-L-glutamate; Glycylleucine; Glycyl-L-methionine.

Boundary reactions, extracellular space, both ways: Glycylphenylalanine; Glycylproline; Glycyl-L-tyrosine; Gemfibrozil; Gemfibrozil 1-O-Beta-Glucuronide; Gemfibrozil M1 (4-Ring Hydroxylated Metabolite); Gemfibrozil M2 (Benzyl Alcohol Metabolite); Gemfibrozil M3 (Benzoic Acid Metabolite); M3 Glucuronide; M2 Glucuronide; M1 Glucuronide; Guanosine; glucuronide-thiomethyl-acetaminophen conjugate; proton; Hydrogen; Water; Hexadecanoate (n-C16:0); hexanesulfonate; Hg2+; L-histidine; Hesperetin; Hesperetin 3,7-Diglucuronide; Hesperetin 3-O-Glucuronide (Aglycone Of Hesperidin); Hesperetin 3-O-Sulfate; Hesperetin 3-O-Glucuronide 7-Sulfate; Hesperetin 7-O-Glucuronide (Aglycone Of Hesperidin); Hesperetin 7-O-Sulfate; Hesperetin 7-O-Glucuronide 3-Sulfate; Hypoxanthine; ibuprofen-S; ibuprofen acyl glucuronide; L-Idonate; L-isoleucine; Indomethacin; Indomethacin Glucuronide; indole-3-acetate; Indole; Inosine; Indinavir; Indanyl Glucuronide M1; Isethionic acid; Isoniazid; Isosorbide 5-Mononitrate; Isosorbide 5-Mononitrate 2-Beta-D-Glucuronide; potassium; Ketoprofen (2-(3-Benzoylphenyl)Propionic Acid); Ketoprofen Glucuronide; D-lactate; L-lactate; Lactulose; Lactose; L-leucine; Losartan-E3174/ losartan-M6; Losartan; Losartan-N1-glucuronide; Losartan-M4 (glucuronide derivative); Losartan-N2-glucuronide / Losartan-M7; L-lysine; L-malate; Maltose; Maltohexaose; maltotriose; D-Mannose; D-Mannose 6-phosphate; mannotriose (beta-1,4); Midazolam; Midazolam Glucuronide; Midazolam-Glucuronide; Melibiose; methanol; D-Methionine; L-methionine; L-methionyl-L-alanine; L-methionine-R-sulfoxide; L-Methionine Sulfoxide; magnesium; Misonidazole; Misonidazole Glucuronide; Mn2+; D-Mannitol; 3-(n-Morpholino)Propanesulfonic Acid; Menaquinone 7; Menaquinone 8; Morphine; Morphine 3-Glucuronide; Morphine 6-Glucuronide; methanesulfonate; Metronidazole; Metronidazole Beta-D-Glucuronide; Sodium; Nicotinate; Nicotinamide; Nitrosochloramphenicol; Ammonium; NMN; Nitrite; Nitrate; Nisoldipine (M5); Nisoldipine (M5) Glucuronide; Norverapamil; Norverapamil Glucuronide; Nitrazepam, Benzalin, Neozepam; O2; octadecanoate (n-C18:0); O-Desmethylepigalantamine; O-Desmethylepigalantamine Glucuronide; O-Desmethylgalantamine; O-Desmethylgalantamine Glucuronide; Etravarine Monohydroxylated (M1, M2, M3); Etravarine Monohydroxylated Glucuronide (M7); P-Hydroxyphenobarbital; Phenobarbital O-Glucuronide; Ornithine; oxalate(2-); phenylacetate; Lead; p-Cresol; L-phenylalanine; Protoheme; p-hydroxyphenylpropionic acid; 3-(3-Hydroxyphenyl)Propionate Glucuronide; Phenacetin Glucuronide; hydrogenphosphate; Pimelate; (R)-Pantothenate; Propionate; Diphosphate; Phenylpropanoate; L-proline; Probenecid; Probenecid Acyl Beta-D-Glucuronide; Prontosil; Prontosil Glucuronide; Propranolol; Propranolol Glucuronide; Paroxetine Mi; Paroxetine Mii; Paroxetine Mii Glucuronide; Paroxetine Mi Glucuronide; Putrescine; pitavastatin; pitavastatin-glucuronide; pravastatin; pravastatin glucuronide; Pyridoxamine; Pyridoxal; Pyridoxine; R406; Lactam N-Glucuronide Of R406; R529.

Boundary reactions, extracellular space, both ways: Glucuronide R529; R788 (Fostamatinib); Regorafenib; regorafenib-N-ß-glucuronide; Repaglinide; Repaglinide Acyl-Beta-D-Glucuronide; D-ribose; Riboflavin; L-Rhamnose; SKF 104557 (N-Despropyl Ropinirole); SKF 104557 Carbamyl Glucuronide; SKF 96990; SKF 96990 Glucuronide; Hydroxy Ropinirole; SKF 89124 Glucuronide; rosuvastatin; rosuvastatin-glucuronide; Salicin; Sb-611855 (Intermediate Of M3); Sb_Y (Intermediate Of M4); D-glucitol; SCH 488128; SCH 57871; SCH 57871 Glucuronide; D-serine; L-serine; Nw 1689 (N-Dealkylated Safinamide); Nw 1689 Acyl Glucuronide; Sulfathiazole; Sulfathiazole Glucuronide; Siroheme; simvastatin-acyl-glucuronide; 2-Sulfamoylacetylphenol; 2-Sulfamoylacetylphenol Glucuronide; simvastatin dihydroxy acid form; SN-38; SN38 glucuronide; sulfate; Spermidine; Sulfinpyrazone; Sulfinpyrazone Glucuronide; Sulfinpyrazone Sulfone; Sulfinpyrazone Sulfone Glucuronide; Sitagliptin; Sitagliptin M3 (Ether Glucuronide Conjugate Of A Hydroxylated Derivative); Sitagliptin M4 (N-Carbomyl Glucuronide Conjugate); Stachyose; Succinate; Sucrose; sulfoacetate; D-Tagaturonate; N-(2-Methyl-3-Chlorophenyl)-Anthranilic Acid; Taurine; taurocholate; taurochenodeoxycholate; Taurodeoxycholic acid; Troglitazone; Troglitazone Glucuronide; 5,6,7,8-Tetrahydrofolate; Thiamin; L-threonine; thiomethyl-sulphoxide-conjugate-acetaminophen; Thymidine; Tolfenamic Acid; Tolfenamic Acid 1A; Tolfenamic Acid 1B; Tolfenamic Acid 1X; Tolfenamic Acid 2; Tolfenamic Acid 2A; Tolfenamic Acid 3; Tolfenamic Acid 4; N-(2-Hydroxymethyl-3-Chlorophenyl)-Anthranilic Acid; N-(2-Hydroxymethyl-3-Chloro-4-Hydroxyphenyl)-Anthranilic Acid; N-(2-Formyl-3-Chlorophenyl) Anthranilic Acid; N-(2-Methyl-3- Chloro-4-Hydroxyphenyl)-Anthranilic Acid; Tolfenamic Acid M4A; N-(2-Methyl-3-Chloro-5-Hydroxyphenyl)-Anthranilic Acid; Tolfenamic Acid M5A; Tolfenamic Acid M5B; N-(2-Carboxy-3-Chlorophenyl)-Anthranilic Acid; N-(2-Methyl-3-Chloro-4-Metoxyphenyl)-Anthranilic Acid; Telmisartan; Telmisartan Glucuronide; trimethylamine; thiomethyl-conjugate-acetaminophen; Trimethylamine N-oxide; Tolcapone; Tolcapone N-Acetyl Amino Metabolite; Tolcapone N-Acetyl Amino Glucuronide; Tolcapone Amine Derivative; Tolcapone Amine Glucuronide; Tolcapone 3-Beta-D-Glucuronide; Tempol 1-O-Glucuronide And 4-O-Glucoside; Tempol 4-O-Glucoside; Tempol 4-O-Glucuronide; Tempol Hydroxylamine; Trehalose; L-tryptophan; thiomethyl-sulphoxide-acetaminophen-glucuronide; thiosulfate(2-); tetradecanoate (n-C14:0); L-tyrosine; uracil; Uridine; L-valine; Xanthine; aldehydo-D-xylose; Zinc.

Genes: HMPREF9550_RS09040, HMPREF9550_RS19360, HMPREF9550_RS02105, WP_000059111.1, HMPREF9550_RS00365, HMPREF9550_RS04125, WP_001281254.1, HMPREF9550_RS16895, HMPREF9550_RS03535, HMPREF9550_RS10775, WP_000157061.1, HMPREF9550_RS16395, HMPREF9550_RS03330, WP_000072067.1, HMPREF9550_RS00380, HMPREF9550_RS15945, HMPREF9550_RS02160, WP_000918827.1, HMPREF9550_RS01935, HMPREF9550_RS00370, HMPREF9550_RS14640, HMPREF9550_RS05265, HMPREF9550_RS13715, HMPREF9550_RS11475, HMPREF9550_RS06635, HMPREF9550_RS03335, HMPREF9550_RS03525, HMPREF9550_RS00360, HMPREF9550_RS15485, HMPREF9550_RS06205, HMPREF9550_RS07690, HMPREF9550_RS18275, HMPREF9550_RS07170, HMPREF9550_RS15050, HMPREF9550_RS06260, HMPREF9550_RS10280, HMPREF9550_RS00970, HMPREF9550_RS18020, HMPREF9550_RS09330, HMPREF9550_RS06120, HMPREF9550_RS15060, WP_000004473.1, HMPREF9550_RS01005, HMPREF9550_RS00960, HMPREF9550_RS00925, HMPREF9550_RS0121635, HMPREF9550_RS01245, HMPREF9550_RS05260, HMPREF9550_RS00930, HMPREF9550_RS00885, HMPREF9550_RS17645, HMPREF9550_RS06645, HMPREF9550_RS00955, HMPREF9550_RS00865, HMPREF9550_RS00920, HMPREF9550_RS18285, HMPREF9550_RS06210, HMPREF9550_RS00860, HMPREF9550_RS00850, HMPREF9550_RS06650, HMPREF9550_RS06640, HMPREF9550_RS00845, HMPREF9550_RS00950, HMPREF9550_RS10480, HMPREF9550_RS18655, HMPREF9550_RS00855, HMPREF9550_RS00870, HMPREF9550_RS01940, HMPREF9550_RS10285, HMPREF9550_RS10485, HMPREF9550_RS15985, HMPREF9550_RS00895, HMPREF9550_RS00900, HMPREF9550_RS00905, HMPREF9550_RS00875, HMPREF9550_RS18660, HMPREF9550_RS14590, HMPREF9550_RS11665, HMPREF9550_RS00840, HMPREF9550_RS16845, HMPREF9550_RS01140, HMPREF9550_RS10585, HMPREF9550_RS00890, HMPREF9550_RS18280, HMPREF9550_RS00910, HMPREF9550_RS00940, HMPREF9550_RS00935, HMPREF9550_RS07185, HMPREF9550_RS15055, HMPREF9550_RS05475, HMPREF9550_RS00915, HMPREF9550_RS06630, HMPREF9550_RS00880, HMPREF9550_RS15495, HMPREF9550_RS0120075, HMPREF9550_RS15040, WP_001031057.1, HMPREF9550_RS10565, WP_000239730.1, HMPREF9550_RS00355, HMPREF9550_RS07175, HMPREF9550_RS16285, HMPREF9550_RS00965, HMPREF9550_RS01985, HMPREF9550_RS01930, WP_000437375.1, HMPREF9550_RS15045